One subsystem of Path2Models BMID000000141209, a genome-scale metabolic model of Streptococcus gallolyticus (strain ATCC BAA-2069): 5 reactions and 5 genes.
The model assigns no subsystems; reactions are grouped by the KEGG pathway of their KEGG reaction, so a group may be only a fragment of its pathway. Arrows are two-way because the pipeline did not curate directions.

reaction | equation | compartment | EC | gene rule | PMID
2-polyprenylphenol,NADPH:oxygen oxidoreductase (6-hydroxylating) | H2O + NADP(+) + 2-Polyprenyl-6-hydroxyphenol <=> H(+) + dioxygen + 2-Polyprenylphenol + NADPH | intracellular | - | SGGBAA2069_c12090 | -
4-hydroxy-3-polyprenylbenzoate carboxy-lyase | H(+) + 4-Hydroxy-3-polyprenylbenzoate <=> CO(2) + 2-Polyprenylphenol | intracellular | 4.1.1.- | SGGBAA2069_c16400 or SGGBAA2069_c16410 | -
3-octaprenyl-4-hydroxybenzoate carboxy-lyase | H(+) + 4-hydroxy-3-octaprenylbenzoate <=> CO(2) + 2-octaprenylphenol | intracellular | 4.1.1.- | SGGBAA2069_c16400 or SGGBAA2069_c16410 | -
R04987 | 3-(all-trans-octaprenyl)benzene-1,2-diol + H2O + NADP(+) <=> H(+) + 2-octaprenylphenol + dioxygen + NADPH | intracellular | 1.14.13.- | SGGBAA2069_c12090 | -
L-tyrosine:2-oxoglutarate aminotransferase | 2-oxoglutarate + L-tyrosine zwitterion <=> 3-(4-hydroxyphenyl)pyruvate + L-glutamate | intracellular | 2.6.1.1, 2.6.1.5, 2.6.1.57, 2.6.1.9 | SGGBAA2069_c08220 or SGGBAA2069_c14960 | -

Subsystem: Ubiquinone and other terpenoid-quinone biosynthesis